# Cardiolipin Biosynthesis CL(i-15:0/i-17:0/a-21:0/a-25:0) (PW478002)

Organism: Homo sapiens
Category: Metabolic

## Summary
Cardiolipin (CL) is an important component of the inner mitochondrial membrane where it constitutes about 20% of the total lipid composition. It is essential for the optimal function of numerous enzymes that are involved in mitochondrial energy metabolism (Wikipedia). Cardiolipin biosynthesis occurs mainly in the mitochondria, but there also exists an alternative synthesis route for CDP-diacylglycerol that takes place in the endoplasmic reticulum. This second route may supplement this pathway. All membrane-localized enzymes are coloured dark green in the image. First, dihydroxyacetone phosphate (or glycerone phosphate) from glycolysis is used by the cytosolic enzyme glycerol-3-phosphate dehydrogenase [NAD(+)] to synthesize sn-glycerol 3-phosphate. Second, the mitochondrial outer membrane enzyme glycerol-3-phosphate acyltransferase esterifies an acyl-group to the sn-1 position of sn-glycerol 3-phosphate to form 1-acyl-sn-glycerol 3-phosphate (lysophosphatidic acid or LPA). Third, the enzyme 1-acyl-sn-glycerol-3-phosphate acyltransferase converts LPA into phosphatidic acid (PA or 1,2-diacyl-sn-glycerol 3-phosphate) by esterifying an acyl-group to the sn-2 position of the glycerol backbone. PA is then transferred to the inner mitochondrial membrane to continue cardiolipin synthesis. Fourth, magnesium-dependent phosphatidate cytidylyltransferase catalyzes the conversion of PA into CDP-diacylglycerol. Fifth, CDP-diacylglycerol--glycerol-3-phosphate 3-phosphatidyltransferase synthesizes phosphatidylglycerophosphate (PGP). Sixth, phosphatidylglycerophosphatase and protein-tyrosine phosphatase dephosphorylates PGP to form phosphatidylglycerol (PG). Last, cardiolipin synthase catalyzes the synthesis of cardiolipin by transferring a phosphatidyl group from a second CDP-diacylglycerol to PG. It requires a divalent metal cation cofactor.

## Reactions among these elements
1. Dihydroxyacetone phosphate + NADH => Glycerol 3-phosphate + NAD; enzyme: Glycerol-3-phosphate dehydrogenase [NAD(+)], cytoplasmic (GPD1)
2. Isopentadecanoyl-CoA + Glycerol 3-phosphate => Coenzyme A + LysoPA(i-15:0/0:0); enzyme: Glycerol-3-phosphate acyltransferase

## Proteins
Glycerol-3-phosphate dehydrogenase [NAD(+)], cytoplasmic (GPD1, P21695); 1-Acyl-sn-glycerol-3-phosphate acyltransferase epsilon (AGPAT5, Q9NUQ2); Phosphatidate cytidylyltransferase 2 (CDS2, O95674); CDP-diacylglycerol--glycerol-3-phosphate 3-phosphatidyltransferase, mitochondrial (PGS1, Q32NB8); Phosphatidylglycerophosphatase and protein-tyrosine phosphatase 1 (PTPMT1, Q8WUK0); Cardiolipin synthase (CRLS1, Q9UJA2); Glycerol-3-phosphate acyltransferase

## Genes in the diagram
GPAM

## Metabolites
CDP-DG(a-21:0/a-25:0); CDP-DG(i-15:0/i-17:0); Coenzyme A; Cytidine monophosphate; Cytidine triphosphate; Dihydroxyacetone phosphate; Glycerol 3-phosphate; Hydrogen Ion; Isoheptadecanoyl-CoA; Isopentadecanoyl-CoA; LysoPA(i-15:0/0:0); NAD; NADH; PA(i-15:0/i-17:0); PG(16:0/16:0); Phosphate; Pyrophosphate; Water

## References
PMID 16678169, PMID 21173190, PMID 22409430, PMID 16460752